One subsystem of AGORA 1.03 Aerococcus viridans ATCC 11563, a genome-scale metabolic model of Aerococcus viridans ATCC 11563: 48 reactions and 22 genes.

1. R07384
   CMP + 2 H+ + Plasmenylethanolamine <=> 1-Alkenyl-2-acylglycerol + CDP-ethanolamine(1-)  (cytosol)
   Genes: g.2789.peg.611

2. CDP-glycerol polyglycerophosphate glycerophosphotransferase
   N-Acetyl-beta-D-mannosaminyl-1,4-N-acetyl-D- glucosaminyldiphosphoundecaprenol + 45 CDPglycerol <=> 45 CMP + 45 H+ + Prenol-45n teichoic acid  (cytosol)
   Genes: unknown gene

3. D-alanine-polyphosphoribitol ligase
   45 D-alanine + 45 ATP + Prenol-45n teichoic acid => 45 AMP + 45 H2O + 45 Diphosphate + Prenol-45n teichoic acid-alanine substituted  (cytosol)
   Genes: unknown gene

4. Teichoic acid D-alanine substituted export
   Peptidoglycan polymer (n-1 subunits) + Prenol-45n teichoic acid-alanine substituted <=> glycerol teichoic acid (n=45), linked, D-ala substituted + Undecaprenyl phosphate  (cytosol)
   Genes: unknown gene

5. UDP-N-acetylglucosamine:undecaprenylphosphate N-acetylglucosamine -1-phosphate transferase
   UDP-N-acetyl-alpha-D-glucosamine(2-) + Undecaprenyl phosphate => UMP + Undecaprenyl diphospho N-acetyl-glucosamine  (cytosol)
   Genes: unknown gene

6. Minor teichoic acid synthesis (n=30)
   H2O + 30 UDP-N-acetyl-D-galactosamine(2-) + 30 UDPglucose <=> minor teichoic acid (acetylgalactosamine glucose phosphate, n=30) + 30 UDP + 30 UMP  (cytosol)
   Genes: unknown gene

7. teichuronic acid n=45 unlinked GalNAc-GlcA repeated
   45 UDP-N-acetyl-D-galactosamine(2-) + 45 UDP-D-glucuronate <=> 45 H+ + teichuronic acid (GlcA + GalNac, 45 repeating unit) + 45 UDP + 45 UMP  (cytosol)
   Genes: unknown genes and g.2789.peg.537 and unknown gene

8. phospho-N-acetylmuramoyl-pentapeptide-transferase (gamma-glutamate), EC 2.7.8.13
   UDP-N-acetylmuramoyl-L-alanyl-gamma-D-glutamyl-L-lysyl-D-alanyl-D-alanine + Undecaprenyl phosphate => Undecaprenyl-diphospho-N-acetylmuramoyl-L-alanyl-gamma-D-glutamyl-L-lysyl-D-alanyl-D-alanine + UMP  (cytosol)
   Genes: g.2789.peg.611

9. UDP-N-acetylglucosamine-N-acetylmuramyl-(pentapeptide)pyrophosphoryl-undecaprenol N-acetylglucosamine transferase, EC 2.4.1.227
   Undecaprenyl-diphospho-N-acetylmuramoyl-L-alanyl-gamma-D-glutamyl-L-lysyl-D-alanyl-D-alanine + UDP-N-acetyl-alpha-D-glucosamine(2-) => H+ + Undecaprenyl-diphospho-N-acetylmuramoyl-(N-acetylglucosamine)-L-alanyl-gamma-D-glutamyl-L-lysyl-D-alanyl-D-alanine + UDP  (cytosol)
   Genes: g.2789.peg.822

10. glutamine synthetase (uaaGgla), EC 6.3.1.2, 6.3.5.-
   ATP + Ammonium + Undecaprenyl-diphospho-N-acetylmuramoyl-(N-acetylglucosamine)-L-alanyl-gamma-D-glutamyl-L-lysyl-D-alanyl-D-alanine => ADP + H+ + phosphate + Undecaprenyl-diphospho-N-acetylmuramoyl-(N-acetylglucosamine)-L-alanyl-D-isoglutaminyl-L-lysyl-D-alanyl-D-alanine  (cytosol)
   Genes: g.2789.peg.662

11. phospho-N-acetylmuramoyl-pentapeptide-transferase (meso-2,6-diaminopimelate), EC 2.7.8.13
   Undecaprenyl phosphate + UDP-N-acetylmuramoyl-L-alanyl-D-glutamyl-meso-2,6-diaminopimeloyl-D-alanyl-D-alanine => Undecaprenyl-diphospho-N-acetylmuramoyl-L-alanyl-D-glutamyl-meso-2,6-diaminopimeloyl-D-alanyl-D-alanine + UMP  (cytosol)
   Genes: g.2789.peg.611

12. UDP-N-acetylglucosamine-N-acetylmuramyl-(pentapeptide)pyrophosphoryl-undecaprenol N-acetylglucosamine transferase, EC 2.4.1.227
   UDP-N-acetyl-alpha-D-glucosamine(2-) + Undecaprenyl-diphospho-N-acetylmuramoyl-L-alanyl-D-glutamyl-meso-2,6-diaminopimeloyl-D-alanyl-D-alanine => H+ + Undecaprenyl-diphospho-N-acetylmuramoyl-(N-acetylglucosamine)-L-ala-D-glu-meso-2,6-diaminopimeloyl-D-ala-D-ala + UDP  (cytosol)
   Genes: g.2789.peg.822

13. glutamine synthetase (uaagmda), EC 6.3.1.2
   ATP + Ammonium + Undecaprenyl-diphospho-N-acetylmuramoyl-(N-acetylglucosamine)-L-ala-D-glu-meso-2,6-diaminopimeloyl-D-ala-D-ala => ADP + H+ + phosphate + Undecaprenyl-diphospho-N-acetylmuramoyl-(N-acetylglucosamine)-L-alanyl-D-glutaminyl-meso-2,6-diaminopimeloyl-D-alanyl-D-alanine  (cytosol)
   Genes: g.2789.peg.662

14. Peptidoglycan subunit synthesis
   Peptidoglycan polymer (n-1 subunits) + H+ + Undecaprenyl-diphospho-N-acetylmuramoyl-(N-acetylglucosamine)-L-ala-D-glu-meso-2,6-diaminopimeloyl-D-ala-D-ala => Peptidoglycan polymer (n subunits) + CO2 + Undecaprenyl diphosphate  (cytosol)
   Genes: g.2789.peg.1669 or g.2789.peg.1438 or g.2789.peg.1117

15. undecaprenyl-diphosphatase
   H2O + Undecaprenyl diphosphate => H+ + phosphate + Undecaprenyl phosphate  (cytosol)
   Genes: g.2789.peg.7

16. Teichoic acid glucose substituted export
   Peptidoglycan polymer (n-1 subunits) + Prenol-45n teichoic acid-glucose substituted <=> glycerol teichoic acid (n=45), linked, glucose substituted + Undecaprenyl phosphate  (cytosol)
   Genes: unknown gene

17. Teichoic acid unsubstituted export
   Peptidoglycan polymer (n-1 subunits) + Prenol-45n teichoic acid <=> glycerol teichoic acid (n=45), linked, unsubstituted + Undecaprenyl phosphate  (cytosol)
   Genes: unknown gene

18. Polyglycerol-phosphate alpha-glucosyltransferase
   Prenol-45n teichoic acid + 45 UDPglucose <=> 45 H+ + Prenol-45n teichoic acid-glucose substituted + 45 UDP  (cytosol)
   Genes: unknown gene

19. Ethanolamine ammonia-lyase, EC 4.3.1.7
   Ethanolamine => acetaldehyde + Ammonium  (cytosol)
   Genes: g.2789.peg.951 or g.2789.peg.1216

20. glucosamine-1-phosphate N-acetyltransferase, EC 2.3.1.157, 2.3.1.4
   Acetyl-CoA + D-Glucosamine 1-phosphate => N-Acetyl-D-glucosamine 1-phosphate + CoA + H+  (cytosol)
   Genes: 655812.3.peg.1301

21. glutamine synthetase (uaaAgld), EC 6.3.1.2
   ATP + Ammonium + Undecaprenyl-diphospho-N-acetylmuramoyl-(N-acetylglucosamine)-L-alanyl-D-glutamyl-L-lysyl-D-alanyl-D-alanine => ADP + H+ + phosphate + Undecaprenyl-diphospho-N-acetylmuramoyl-(N-acetylglucosamine)-L-alanyl-D-glutaminyl-L-lysyl-D-alanyl-D-alanine  (cytosol)
   Genes: g.2789.peg.662

22. Hexadecanoyl(palmitoyl)-glycerol-3-phosphate O-acyltransferase
   Glycerol 3-phosphate + fa6coa,Iso-C16:0 CoA Isohexadecanoyl-CoA <=> 1-hexadecanoyl-sn-glycerol 3-phosphate + CoA  (cytosol)
   Genes: g.2789.peg.1109 and g.2789.peg.1642

23. isoheptadecanoyl-UDP-glucosyltransferase (monoglucosyl)
   1,2-Diisoheptadecanoyl-sn-glycerol + UDPglucose <=> H+ + Monoglucosyl-1,2 diisoheptadecanoylglycerol + UDP  (cytosol)
   Genes: unknown gene

24. isoheptadecanoyl-UDP-glucosyltransferase (diglucosyl)
   Monoglucosyl-1,2 diisoheptadecanoylglycerol + UDPglucose <=> Diglucosyl-1,2 diisoheptadecanoylglycerol + H+ + UDP  (cytosol)
   Genes: unknown gene

25. isoheptadecanoyl-lipoteichoic acid synthesis (n=24), linked, unsubstituted
   24 CDPglycerol + Diglucosyl-1,2 diisoheptadecanoylglycerol <=> 24 CMP + 24 H+ + Isoheptadecanoyllipoteichoic acid (n=24), linked, unsubstituted  (cytosol)
   Genes: unknown gene

26. Isoheptadecanoyl-lipoteichoic acid synthesis n=24 linked glucose substituted
   Isoheptadecanoyllipoteichoic acid (n=24), linked, unsubstituted + 24 UDPglucose <=> 24 H+ + Isoheptadecanoyllipoteichoic acid (n=24), linked, glucose substituted + 24 UDP  (cytosol)
   Genes: unknown gene

27. Isoheptadecanoyl-lipoteichoic acid synthesis n=24 unlinked D-alanine substituted
   24 D-alanine + 24 ATP + Isoheptadecanoyllipoteichoic acid (n=24), linked, unsubstituted => 24 AMP + 24 H2O + Isoheptadecanoyllipoteichoic acid (n=24), linked, D-alanine substituted + 24 Diphosphate  (cytosol)
   Genes: unknown gene

28. isoheptadecanoyl-lipoteichoic acid synthesis (n=24), linked, N-acetylglucosamine substituted
   Isoheptadecanoyllipoteichoic acid (n=24), linked, unsubstituted + 24 UDP-N-acetyl-alpha-D-glucosamine(2-) <=> 24 H+ + Isoheptadecanoyllipoteichoic acid (n=24), linked, N-acetyl-D-glucosamine + 24 UDP  (cytosol)
   Genes: unknown gene

29. phosphoglucosamine mutase, EC 5.4.2.10
   D-Glucosamine 1-phosphate <=> D-Glucosamine 6-phosphate  (cytosol)
   Genes: 655812.3.peg.634

30. Stearoyl-glycerol-3-phosphate O-acyltransferase
   Glycerol 3-phosphate + Stearoyl-CoA (n-C18:0CoA) => 1-octadecanoyl-sn-glycerol 3-phosphate + CoA  (cytosol)
   Genes: g.2789.peg.1109 and g.2789.peg.1642

31. Stearoyl-UDP-glucosyltransferase monoglucosyl
   1,2-Diacyl-sn-glycerol (dioctadecanoyl, n-C18:0) + UDPglucose => H+ + Monoglucosyl-1,2 distearoylglycerol + UDP  (cytosol)
   Genes: unknown gene

32. Stearoyl-UDP-glucosyltransferase diglucosyl
   Monoglucosyl-1,2 distearoylglycerol + UDPglucose => Diglucosyl-1,2 distearoylglycerol + H+ + UDP  (cytosol)
   Genes: unknown gene

33. stearoyl-lipoteichoic acid synthesis (n=24), linked, unsubstituted
   24 CDPglycerol + Diglucosyl-1,2 distearoylglycerol <=> 24 CMP + 24 H+ + Stearoyllipoteichoic acid (n=24), linked, unsubstituted  (cytosol)
   Genes: unknown gene

34. Stearoyl-lipoteichoic acsd synthesis n=24 linked glucose substituted
   Stearoyllipoteichoic acid (n=24), linked, unsubstituted + 24 UDPglucose <=> 24 H+ + Stearoyllipoteichoic acid (n=24), linked, glucose substituted + 24 UDP  (cytosol)
   Genes: unknown gene

35. Stearoyl-lipoteichoic acid synthesis n=24 unlinked D-alanine substituted
   24 D-alanine + 24 ATP + Stearoyllipoteichoic acid (n=24), linked, unsubstituted => 24 AMP + 24 H2O + 24 Diphosphate + Stearoyllipoteichoic acid (n=24), linked, D-alanine substituted  (cytosol)
   Genes: unknown gene

36. stearoyl-lipoteichoic acid synthesis (n=24), linked, N-acetylglucosamine substituted
   Stearoyllipoteichoic acid (n=24), linked, unsubstituted + 24 UDP-N-acetyl-alpha-D-glucosamine(2-) <=> 24 H+ + Stearoyllipoteichoic acid (n=24), linked, N-acetyl-D-glucosamine + 24 UDP  (cytosol)
   Genes: unknown gene

37. Tetradecanoyl-CoA(myristoyl)-glycerol-3-phosphate O-acyltransferase
   Glycerol 3-phosphate + Tetradecanoyl-CoA (n-C14:0CoA) <=> 1-tetradecanoyl-sn-glycerol 3-phosphate + CoA  (cytosol)
   Genes: g.2789.peg.1109 and g.2789.peg.1642

38. DTDP-4-Dehydrorhamnose 3, 5-Epimerase, EC 5.1.3.13
   dTDP-4-dehydro-6-deoxy-alpha-D-glucose(2-) => dTDP-4-dehydro-6-deoxy-L-mannose(2-)  (cytosol)
   Genes: g.2789.peg.1085

39. anteisoheptadecanoyl-lipoteichoic acid synthesis (n=24), linked, unsubstituted
   24 CDPglycerol + Diglucosyl-1,2 dianteisoheptadecanoylglycerol <=> Anteisoheptadecanoyllipoteichoic acid (n=24), linked, unsubstituted + 24 CMP + 24 H+  (cytosol)
   Genes: unknown gene

40. Anteisoheptadecanoyl-lipoteichoic acid synthesis n=24 linked glucose substituted
   Anteisoheptadecanoyllipoteichoic acid (n=24), linked, unsubstituted + 24 UDPglucose <=> Anteisoheptadecanoyllipoteichoic acid (n=24), linked, glucose substituted + 24 H+ + 24 UDP  (cytosol)
   Genes: unknown gene

41. Anteisoheptadecanoyl-lipoteichoic acid synthesis n=24 unlinked D-alanine substituted
   Anteisoheptadecanoyllipoteichoic acid (n=24), linked, unsubstituted + 24 D-alanine + 24 ATP => Anteisoheptadecanoyllipoteichoic acid (n=24), linked, D-alanine substituted + 24 AMP + 24 H2O + 24 Diphosphate  (cytosol)
   Genes: unknown gene

42. anteisoheptadecanoyl-lipoteichoic acid synthesis (n=24), linked, N-acetylglucosamine substituted
   Anteisoheptadecanoyllipoteichoic acid (n=24), linked, unsubstituted + 24 UDP-N-acetyl-alpha-D-glucosamine(2-) <=> Anteisoheptadecanoyllipoteichoic acid (n=24), linked, N-acetyl-D-glucosamine + 24 H+ + 24 UDP  (cytosol)
   Genes: unknown gene

43. UDP-N-acetylenolpyruvoylglucosamine reductase, EC 1.3.1.98
   H+ + NADPH + UDP-N-acetyl-3-O-(1-carboxyvinyl)-D-glucosamine => NADP+ + UDP-N-acetylmuramate  (cytosol)
   Genes: g.2789.peg.403

44. UDP-N-acetylmuramoyl-L-alanine synthetase, EC 6.3.2.8
   L-alanine + ATP + UDP-N-acetylmuramate => ADP + H+ + phosphate + UDP-N-acetylmuramoyl-L-alanine  (cytosol)
   Genes: g.2789.peg.924

45. UDP-N-acetylmuramoyl-L-alanyl-D-glutamate synthetase, EC 6.3.2.9
   ATP + D-Glutamate + UDP-N-acetylmuramoyl-L-alanine => ADP + H+ + phosphate + UDP-N-acetylmuramoyl-L-alanyl-D-glutamate  (cytosol)
   Genes: g.2789.peg.219

46. UDP-N-acetylmuramoyl-L-alanyl-D-glutamyl-meso-2,6-diaminopimelate synthetase, EC 6.3.2.13
   meso-2,6-Diaminoheptanedioate + ATP + UDP-N-acetylmuramoyl-L-alanyl-D-glutamate => ADP + H+ + phosphate + UDP-N-acetylmuramoyl-L-alanyl-D-gamma-glutamyl-meso-2,6-diaminopimelate  (cytosol)
   Genes: g.2789.peg.228 or g.2789.peg.633

47. UDP-N-acetylmuramoyl-L-alanyl-D-glutamyl-meso-2,6-diaminopimeloyl-D-alanyl-D-alanine synthetase, EC 6.3.2.10
   D-Alanyl-D-alanine + ATP + UDP-N-acetylmuramoyl-L-alanyl-D-gamma-glutamyl-meso-2,6-diaminopimelate => ADP + H+ + phosphate + UDP-N-acetylmuramoyl-L-alanyl-D-glutamyl-meso-2,6-diaminopimeloyl-D-alanyl-D-alanine  (cytosol)
   Genes: g.2789.peg.1555

48. Undecaprenyl diphosphate synthase, EC 2.5.1, 2.5.1.31, 2.5.1.
   Farnesyl diphosphate + 8 Isopentenyl diphosphate => 8 Diphosphate + Undecaprenyl diphosphate  (cytosol)
   Genes: g.2789.peg.687

Genes: g.2789.peg.611, g.2789.peg.951, g.2789.peg.1216, 655812.3.peg.1301, g.2789.peg.662, g.2789.peg.1109, g.2789.peg.1642, g.2789.peg.1669, g.2789.peg.1438, g.2789.peg.1117, 655812.3.peg.634, g.2789.peg.1085, g.2789.peg.537, g.2789.peg.228, g.2789.peg.633, g.2789.peg.822, g.2789.peg.219, g.2789.peg.924, g.2789.peg.403, g.2789.peg.7, g.2789.peg.687, g.2789.peg.1555

Subsystem: Cell wall biosynthesis